One subsystem of Path2Models BMID000000141167, a genome-scale metabolic model of Thermobifida fusca (strain YX): 3 reactions and 3 genes.
The model assigns no subsystems; reactions are grouped by the KEGG pathway of their KEGG reaction, so a group may be only a fragment of its pathway. Arrows are two-way because the pipeline did not curate directions.

reaction | equation | compartment | EC | gene rule | PMID
L-Valine:2-oxoglutarate aminotransferase | 3-methyl-2-oxobutanoate + L-glutamate <-> L-valine zwitterion + 2-oxoglutarate | intracellular | 2.6.1.42, 2.6.1.6 | TFU_RS03075 or TFU_RS10400 or MetaCyc_GI42_629_MONOMER | -
L-Isoleucine:2-oxoglutarate aminotransferase | 2-oxoglutarate + L-isoleucine zwitterion <-> (S)-3-methyl-2-oxovalerate + L-glutamate | intracellular | 2.6.1.42, 2.6.1.67 | TFU_RS03075 or TFU_RS10400 or MetaCyc_GI42_629_MONOMER | -
L-Leucine:2-oxoglutarate aminotransferase | 4-methyl-2-oxopentanoate + L-glutamate <-> L-leucine zwitterion + 2-oxoglutarate | intracellular | 2.6.1.42, 2.6.1.6, 2.6.1.67 | TFU_RS03075 or TFU_RS10400 or MetaCyc_GI42_629_MONOMER | -

Genes: TFU_RS03075, TFU_RS10400, MetaCyc_GI42_629_MONOMER

Subsystem: Glucosinolate biosynthesis